AGORA2 Bacillus cereus VD021: Vitamin A metabolism
Organism: Bacillus cereus VD021
4 reactions and 10 genes.

- Nicotinamide adenine dinucleotide + All-trans-Retinol <-> proton + Nicotinamide adenine dinucleotide - reduced + All-trans-Retinal in the cytosol. Retinol Dehydrogenase (All-Trans) (EC 1.1.1.1, 1.1.1.105), encoded by IIC_RS00475 or WP_012260483.1 or IIC_RS17365 or WP_002141613.1 or IIC_RS15350 or WP_016101759.1 or WP_016101887.1.
- All-trans-Retinol <-> 11-cis-retinol in the cytosol. Retinol Isomerase (11-Cis) (EC 5.2.1.7), encoded by WP_002159914.1.
- Palmitoyl-CoA (n-C16:0CoA) + 11-cis-retinol <-> 11-Cis-Retinyl-Palmitate + Coenzyme A in the cytosol. Long-Chain-Alcohol O-Fatty-Acyltransferase (EC 2.3.1.75, 2.3.1.76, 2.3.1.135), encoded by WP_002016367.1 or IIC_RS20870.
- Acyl coenzyme A + All-trans-Retinol <-> Retinyl Ester + Coenzyme A + proton in the cytosol. Acyl-CoA:retinol O-acyltransferase, encoded by WP_002016367.1 or IIC_RS20870.

Genes: WP_002016367.1, IIC_RS20870, IIC_RS00475, WP_012260483.1, IIC_RS17365, WP_002141613.1, IIC_RS15350, WP_016101759.1, WP_016101887.1, WP_002159914.1